Reactions with no subsystem in an organism or community that the file does not name (part 4 of 5)
Subsystem of iPiccel954_patched (pnnl/p_celeri_GEM), a genome-scale metabolic model of an organism or community that the file does not name. It holds 304 reactions and 399 genes.

reaction | equation | compartment | EC | gene rule | PMID
MOD_2mhop: 3-methyl-2-oxobutanoate dehydrogenase, 2-Methyl-1-hydroxypropyl-ThPP transforming | 2-Methyl-1-hydroxypropyl-ThPP + Lipoamide -> S-(2-Methylpropanoyl)-dihydrolipoamide + Thiamine diphosphate | mitochondrion | - | (GENE4068455 or GENE4066142) and (GENE4064501 or GENE4067650 or GENE4063594) | -
DHRT_ibcoa: dihydrolipoyllysine-residue (2-methylpropanoyl)transferase, Isobutyryl-CoA forming | CoA + S-(2-Methylpropanoyl)-dihydrolipoamide -> Isobutyryl-CoA + Dihydrolipoamide | mitochondrion | 2.3.1.168 | GENE4066041 or GENE4066919 or GENE4066606 or GENE4062960 | -
MOD_4mop: 3-methyl-2-oxobutanoate dehydrogenase, 4-Methyl-2-oxopentanoate transforming | 4-Methyl-2-oxopentanoate + Thiamine diphosphate -> 3-Methyl-1-hydroxybutyl-ThPP + CO2 | mitochondrion | 1.2.4.4 | (GENE4068455 or GENE4066142) and (GENE4064501 or GENE4067650 or GENE4063594) | -
MOD_3mhtpp: 3-methyl-2-oxobutanoate dehydrogenase, 3-Methyl-1-hydroxybutyl-ThPP transforming | 3-Methyl-1-hydroxybutyl-ThPP + Lipoamide -> S-(2-Methylbutanoyl)-dihydrolipoamide + Thiamine diphosphate | mitochondrion | 1.2.4.4 | (GENE4068455 or GENE4066142) and (GENE4064501 or GENE4067650 or GENE4063594) | -
DHRT_ivcoa: dihydrolipoyllysine-residue (2-methylpropanoyl)transferase, Isovaleryl-CoA forming | CoA + S-(2-Methylbutanoyl)-dihydrolipoamide -> Isovaleryl-CoA + Dihydrolipoamide | mitochondrion | 2.3.1.168 | GENE4066041 or GENE4066919 or GENE4066606 or GENE4062960 | -
NanoG1185: isovaleryl-CoA dehydrogenase | Isovaleryl-CoA + Electron transfer flavoprotein oxidized -> 3-Methylbut-2-enoyl-CoA + Electron transfer flavoprotein reduced | mitochondrion | - | GENE4067492 | -
NanoG0268: methylcrotonoyl-coa carboxylase | ATP + Bicarbonate + 3-Methylbut-2-enoyl-CoA -> ADP + Phosphate + 3-Methylglutaconyl-CoA | mitochondrion | - | GENE4067618 or GENE4065894 or GENE4066235 or GENE4066869 or GENE4066936 or GENE4066724 or GENE4067618 or GENE4065894 or GENE4066235 or GENE4066869 or GENE4066936 | -
DHRT_2mbcoa: dihydrolipoyllysine-residue (2-methylpropanoyl)transferase, 2-Methylbutanoyl-CoA forming | CoA + S-(2-Methylbutanoyl)-dihydrolipoamide -> (S)-2-Methylbutanoyl-CoA + Dihydrolipoamide | mitochondrion | 2.3.1.168 | GENE4066041 or GENE4066919 or GENE4066606 or GENE4062960 | -
MCDH_2mb2coa: 2-methylacyl-coa dehydrogenase, trans-2-Methylbut-2-enoyl-CoA forming | (S)-2-Methylbutanoyl-CoA + FAD -> trans-2-Methylbut-2-enoyl-CoA + FADH2 | mitochondrion | - | GENE4067492 | -
NanoG1179: enoyl-coa hydratase | H2O + trans-2-Methylbut-2-enoyl-CoA -> (S)-3-Hydroxy-2-methylbutyryl-CoA | mitochondrion | - | NF or NF or GENE4066802 or GENE4063556 or GENE4068585 or GENE4066802 or GENE4066802 or GENE4068585 or NF or GENE4068585 or NF | -
MOD_3mop: 3-methyl-2-oxobutanoate dehydrogenase, 3-Methyl-2-oxopentanoate transforming | (S)-3-Methyl-2-oxopentanoate + Thiamine diphosphate -> 2-Methyl-1-hydroxybutyl-ThPP + CO2 | mitochondrion | 1.2.4.4 | (GENE4068455 or GENE4066142) and (GENE4064501 or GENE4067650 or GENE4063594) | -
MOD_2mbdhl: 3-methyl-2-oxobutanoate dehydrogenase, 2-Methyl-1-hydroxybutyl-ThPP transforming | 2-Methyl-1-hydroxybutyl-ThPP + Lipoamide -> S-(2-Methylbutanoyl)-dihydrolipoamide + Thiamine diphosphate | mitochondrion | - | (GENE4068455 or GENE4066142) and (GENE4064501 or GENE4067650 or GENE4063594) | -
NanoG1172: delta 12 desaturase | NADPH + O2 + (9Z)-octadecenoyl-coa -> 2 H2O + NADP+ + linoleic coenzyme A | cytosol | - | GENE4062097 or GENE4067276 or GENE4066813 or GENE4067276 or GENE4062097 or NF | -
NanoG0440: alcohol dehydrogenase | NADH + Acetaldehyde -> NAD+ + Ethanol | chloroplast | - | NF or GENE4063981 or GENE4062900 or GENE4064127 or GENE4063790 or GENE4064129 or GENE4075385 or GENE4066204 or GENE4064130 or GENE4062058 or GENE4073460 or GENE4075389 or GENE4062057 or GENE4062056 or GENE4075386 or GENE4064127 or GENE4075389 or GENE4066204 or GENE4063790 or GENE4064130 or GENE4075385 or GENE4073460 or GENE4064129 or GENE4062057 or GENE4062058 or GENE4062056 or GENE4075386 or GENE4064127 or GENE4063790 or GENE4064130 or GENE4066204 or GENE4064129 or GENE4075389 or GENE4073460 or GENE4075385 or GENE4062057 or GENE4062058 or GENE4062056 or GENE4075386 or GENE4064127 or GENE4064127 or GENE4064129 or GENE4063790 or NF or GENE4063981 | -
NanoG1457: purine-nucleoside phosphorylase | Phosphate + Inosine -> Hypoxanthine + alpha-D-Ribose 1-phosphate | cytosol | - | GENE4064173 or GENE4062565 or GENE4064900 or GENE4066817 | -
KARI_23dhmp: ketol-acid reductoisomerase, (R)-2,3-Dihydroxy-3-methylpentanoate forming | (R)-3-Hydroxy-3-methyl-2-oxopentanoate + NADPH -> (R)-2,3-Dihydroxy-3-methylpentanoate + NADP+ | chloroplast | 1.1.1.86 | GENE4068574 | -
NanoG0586: isocitrate dehydrogenase (nadp+) | NADP+ + Isocitrate -> 2-Oxoglutarate + CO2 + NADPH | mitochondrion | - | GENE4067199 | -
NanoG0785: 3-oxoacyl-[acyl-carrier-protein] synthase (C4:0 forming) | Malonyl-[acyl-carrier protein] + Acetyl-ACP -> CO2 + acyl carrier protein + Acetoacetyl-ACP | chloroplast | - | GENE4067847 or GENE4064434 or GENE4067332 | -
NanoG0030: n-acetyl-gamma-glutamyl-phosphate reductase | N-Acetyl-L-glutamyl 5-phosphate + NADPH -> Phosphate + NADP+ + N-Acetyl-L-glutamate 5-semialdehyde | cytosol | - | GENE4068615 or GENE4064575 or GENE4068615 | -
NanoG1439: dimethylallyltranstransferase | Dimethylallyl diphosphate + Isopentenyl diphosphate -> Diphosphate + Geranyl diphosphate | chloroplast | - | NF or GENE4065319 or GENE4064824 or GENE4065308 or GENE4065319 or GENE4064824 or GENE4065308 or GENE4065308 or GENE4064824 or GENE4065319 | -
NanoG1437: (2e,6e)-farnesyl diphosphate synthase | Isopentenyl diphosphate + Geranyl diphosphate -> Diphosphate + trans,trans-Farnesyl diphosphate | chloroplast | - | GENE4063060 or GENE4065308 or GENE4064824 or GENE4065319 | -
NanoG1429: geranylgeranyl diphosphate synthase | Isopentenyl diphosphate + trans,trans-Farnesyl diphosphate -> Diphosphate + Geranylgeranyl diphosphate | chloroplast | - | GENE4064594 or GENE4062886 or GENE4065308 or GENE4064824 or GENE4065319 | -
MTHFOR_nadp: 5,10-methylenetetrahydrofolate:NADP+ oxidoreductase | 5,10-Methylenetetrahydrofolate + NADP+ -> 5,10-Methenyltetrahydrofolate + NADPH | cytosol | - | GENE4068835 or GENE4065772 | -
NanoG1229: nad(p)+ transhydrogenase (si-specific) | NADPH + NAD+ -> NADP+ + NADH | chloroplast | - | NF or NF or NF or NF or NF or NF or GENE4066856 or GENE4067653 or GENE4065200 or GENE4062721 | -
NanoG0521: deoxyribose-phosphate aldolase | 2-Deoxy-D-ribose 5-phosphate -> Acetaldehyde + D-glyceraldehyde 3-phosphate | cytosol | - | GENE4066735 | -
SSNOm: succinate-semialdehyde:NAD+ oxidoreductase, mitochondria | Succinic semialdehyde + NAD+ + H2O -> Succinate + NADH | mitochondrion | 1.2.1.16, 1.2.1.24 | GENE4064502 or GENE4068543 or GENE4063301 or GENE4063811 | -
SUCDH_q8_m: succinate dehydrogenase (complex II) | Succinate + Ubiquinone <-> Fumarate + Ubiquinol | mitochondrion | - | GENE4064131 and GENE4066270 | -
DHDH: dihydropyrimidine dehydrogenase (NADP+) | 5,6-dihydrouracil + NADP+ -> Uracil + NADPH | cytosol | 1.3.1.2 | GENE4064252 | -
NanoG1232: 5,10-Methenyltetrahydrofolate aminomethyltransferase | 5-Formyltetrahydrofolate -> H2O + 5,10-Methenyltetrahydrofolate | mitochondrion | - | GENE4063287 or GENE4068989 | -
NanoG0256: 3-isopropylmalate dehydratase | 3-Carboxy-3-hydroxy-4-methylpentanoate -> 3-Carboxy-2-hydroxy-4-methylpentanoate | cytosol | - | GENE4070415 or GENE4068268 or GENE4067696 or GENE4068706 | -
BTS_nadph: butanol synthase (NADPH) | Butanal + NADPH -> 1-Butanol + NADP+ | cytosol | 1.1.1.-, 1.1.1.1, 1.1.1.188, 1.1.1.2, 1.1.1.21 | GENE4065692 or GENE4063823 or GENE4062417 or GENE4069611 or GENE4066167 or GENE4062624 | -
NanoG1225: nad+ kinase | ATP + NAD+ -> ADP + NADP+ | mitochondrion | - | GENE4062478 or GENE4066228 or NF | -
NanoG0623: adenylylsulfatase | H2O + Adenosine 5'-phosphosulfate -> 2 H+ + AMP + Sulfate | cytosol | - | GENE4066526 or GENE4062973 or NF or GENE4067742 or GENE4062973 | -
NanoG0094: acireductone synthase | H2O + 2,3-diketo-5-methylthio-1-phosphopentane -> Phosphate + 1,2-Dihydroxy-5-(methylthio)pent-1-en-3-one | cytosol | - | GENE4065791 | -
ACDO_co: acireductone dioxygenase, CO forming | 1,2-Dihydroxy-5-(methylthio)pent-1-en-3-one + O2 -> 3-(Methylthio)propionic acid + Formate + Carbon monoxide | cytosol | - | GENE4065816 | -
ATAH_co2: allantoate amidinohydrolase (decarboxylating) | Allantoate + H2O -> Ureidoglycine + Ammonium + CO2 | mitochondrion | 3.5.3.9 | GENE4066548 or GENE4064019 | -
FBPc: fructose-1,6-bisphosphatase, cytosolic | beta-D-Fructose 1,6-bisphosphate + H2O -> beta-D-Fructose 6-phosphate + Phosphate | cytosol | - | GENE4066543 | -
PPAc: inorganic pyrophosphatase, cytosolic | Diphosphate + H2O -> 2 Phosphate | cytosol | - | GENE4065198 | -
PPAm: inorganic pyrophosphatase, mitochondrial | Diphosphate + H2O -> 2 Phosphate | mitochondrion | 3.6.1.1 | GENE4068945 | -
NDPK_g_c: nucleoside-diphosphate kinase (GDP), cytosolic | ATP + GDP <-> ADP + GTP | cytosol | - | GENE4065673 | -
NDPK_u_c: nucleoside-diphosphate kinase (UDP), cytosolic | ATP + UDP <-> ADP + UTP | cytosol | - | GENE4065673 | -
NanoG0326: udp-n-acetylglucosamine diphosphorylase | UTP + N-Acetyl-D-glucosamine 1-phosphate -> Diphosphate + UDP-N-acetyl-D-glucosamine | cytosol | - | GENE4065812 or GENE4063805 | -
NADHOR_m: NADH:ubiquinone oxidoreductase (complex I) | NADH [mitochondrion] + Ubiquinone [mitochondrion] + 4 H+ [mitochondrion] -> NAD+ [mitochondrion] + Ubiquinol [mitochondrion] + 4 H+ [cytosol] | several | - | GENE2038411 and GENE2038413 and GENE2038414 and GENE2038417 and GENE2038418 and GENE2038424 and GENE2038425 and GENE2038438 and GENE4065393 and GENE4063537 | -
FBPh: fructose-1,6-bisphosphatase, chloroplast | beta-D-Fructose 1,6-bisphosphate + H2O -> beta-D-Fructose 6-phosphate + Phosphate | chloroplast | - | GENE4063806 | -
H2Oth: diffusion h2o_c <-> h2o_h | H2O [cytosol] <-> H2O [chloroplast] | several | - | - | -
H2Otm: diffusion h2o_c <-> h2o_m | H2O [cytosol] <-> H2O [mitochondrion] | several | - | - | -
CO2th: diffusion co2_c <-> co2_h | CO2 [cytosol] <-> CO2 [chloroplast] | several | - | - | -
CO2tm: diffusion co2_c <-> co2_m | CO2 [cytosol] <-> CO2 [mitochondrion] | several | - | - | -
NH4th: ammonium (NH3) diffusion, cytosol-plastid | Ammonium [cytosol] <-> Ammonium [chloroplast] | several | - | - | -
NH4tm: ammonium (NH3) diffusion, cytosol-mitochondrion | Ammonium [cytosol] <-> Ammonium [mitochondrion] | several | - | - | -
PAPH18111Z160: plastid phosphatidate phosphatase (18111Z160) | 1-(11Z)-octadecenoyl,2-hexadecanoyl-sn-glycerol 3-phosphate + H2O -> 1,2-Diacyl-sn-glycerol (1-(11Z)-octadecenoyl,2-hexadecanoyl, 18:1(11Z)/16:0) + Phosphate | chloroplast | - | GENE4063154 | -
PAPH1819Z160: plastid phosphatidate phosphatase (1819Z160) | 1-(9Z)-octadecenoyl,2-hexadecanoyl-sn-glycerol 3-phosphate + H2O -> 1,2-Diacyl-sn-glycerol (1-(9Z)-octadecenoyl,2-hexadecanoyl, 18:1(9Z)/16:0) + Phosphate | chloroplast | - | GENE4063154 | -
DGDGS160160: digalactosyldiacylglycerol synthase DGD1 (160160) | mgdg160160 + UDP-galactose -> Digalactosyldiacylglycerol (160160) + UDP | chloroplast | - | GENE4062052 or GENE4065431 | -
DGDGS1601626Z9Z: digalactosyldiacylglycerol synthase DGD1 (1601626Z9Z) | mgdg1601626Z9Z + UDP-galactose -> Digalactosyldiacylglycerol (1601626Z9Z) + UDP | chloroplast | - | GENE4062052 or GENE4065431 | -
DGDGS1601636Z9Z12Z: digalactosyldiacylglycerol synthase DGD1 (1601636Z9Z12Z) | mgdg1601636Z9Z12Z + UDP-galactose -> Digalactosyldiacylglycerol (1601636Z9Z12Z) + UDP | chloroplast | - | GENE4062052 or GENE4065431 | -
DGDGS1601819Z: digalactosyldiacylglycerol synthase DGD1 (1601819Z) | mgdg1601819Z + UDP-galactose -> Digalactosyldiacylglycerol (1601819Z) + UDP | chloroplast | - | GENE4062052 or GENE4065431 | -
DGDGS1601826Z9Z: digalactosyldiacylglycerol synthase DGD1 (1601826Z9Z) | mgdg1601826Z9Z + UDP-galactose -> Digalactosyldiacylglycerol (1601826Z9Z) + UDP | chloroplast | - | GENE4062052 or GENE4065431 | -
DGDGS1601829Z12Z: digalactosyldiacylglycerol synthase DGD1 (1601829Z12Z) | mgdg1601829Z12Z + UDP-galactose -> Digalactosyldiacylglycerol (1601829Z12Z) + UDP | chloroplast | - | GENE4062052 or GENE4065431 | -
DGDGS1601839Z12Z15Z: digalactosyldiacylglycerol synthase DGD1 (1601839Z12Z15Z) | mgdg1601839Z12Z15Z + UDP-galactose -> Digalactosyldiacylglycerol (1601839Z12Z15Z) + UDP | chloroplast | - | GENE4062052 or GENE4065431 | -
DGDGS1619Z1829Z12Z: digalactosyldiacylglycerol synthase DGD1 (1619Z1829Z12Z) | mgdg1619Z1829Z12Z + UDP-galactose -> Digalactosyldiacylglycerol (1619Z1829Z12Z) + UDP | chloroplast | - | GENE4062052 or GENE4065431 | -
DGDGS1619Z1839Z12Z15Z: digalactosyldiacylglycerol synthase DGD1 (1619Z1839Z12Z15Z) | mgdg1619Z1839Z12Z15Z + UDP-galactose -> Digalactosyldiacylglycerol (1619Z1839Z12Z15Z) + UDP | chloroplast | - | GENE4062052 or GENE4065431 | -
DGDGS1819Z160: digalactosyldiacylglycerol synthase DGD1 (1819Z160) | Monogalactosyldiacylglycerol (1-(9Z)-octadecenoyl,2-hexadecanoyl, 18:1(9Z)/16:0) + UDP-galactose -> Digalactosyldiacylglycerol (1-(9Z)-octadecenoyl,2-hexadecanoyl, 18:1(9Z)/16:0) + UDP | chloroplast | - | GENE4062052 or GENE4065431 | -
DGDGS1819Z1617Z: digalactosyldiacylglycerol synthase DGD1 (1819Z1617Z) | Monogalactosyldiacylglycerol (1-(9Z)-octadecenoyl,2-(7Z)-hexadecenoyl, 18:1(9Z)/16:1(7Z)) + UDP-galactose -> Digalactosyldiacylglycerol (1-(9Z)-octadecenoyl,2-(7Z)-hexadecenoyl, 18:1(9Z)/16:1(7Z)) + UDP | chloroplast | - | GENE4062052 or GENE4065431 | -
DGDGS1819Z1627Z10Z: digalactosyldiacylglycerol synthase DGD1 (1819Z1627Z10Z) | Monogalactosyldiacylglycerol (1-(9Z)-octadecenoyl,2-(7Z,10Z)-hexadecadienoyl, 18:1(9Z)/16:2(7Z,10Z)) + UDP-galactose -> Digalactosyldiacylglycerol (1-(9Z)-octadecenoyl,2-(7Z,10Z)-hexadecadienoyl, 18:1(9Z)/16:2(7Z,10Z)) + UDP | chloroplast | - | GENE4062052 or GENE4065431 | -
DGDGS1819Z1637Z10Z13Z: digalactosyldiacylglycerol synthase DGD1 (1819Z1637Z10Z13Z) | Monogalactosyldiacylglycerol (1-(9Z)-octadecenoyl,2-(7Z,10Z,13Z)-hexadecatrienoyl, 18:1(9Z)/16:3(7Z,10Z,13Z)) + UDP-galactose -> Digalactosyldiacylglycerol (1-(9Z)-octadecenoyl,2-(7Z,10Z,13Z)-hexadecatrienoyl, 18:1(9Z)/16:3(7Z,10Z,13Z)) + UDP | chloroplast | - | GENE4062052 or GENE4065431 | -
DGDGS1819Z1644Z7Z10Z13Z: digalactosyldiacylglycerol synthase DGD1 (1819Z1644Z7Z10Z13Z) | Monogalactosyldiacylglycerol (1-(9Z)-octadecenoyl,2-(4Z,7Z,10Z,13Z)-hexadecatetraenoyl, 18:1(9Z)/16:4(4Z,7Z,10Z,13Z)) + UDP-galactose -> Digalactosyldiacylglycerol (1819Z1644Z7Z10Z13Z) + UDP | chloroplast | - | GENE4062052 or GENE4065431 | -
DGDGS1819Z1829Z12Z: digalactosyldiacylglycerol synthase DGD1 (1819Z1829Z12Z) | mgdg1819Z1829Z12Z + UDP-galactose -> Digalactosyldiacylglycerol (1819Z1829Z12Z) + UDP | chloroplast | - | GENE4062052 or GENE4065431 | -
DGDGS1829Z12Z140: digalactosyldiacylglycerol synthase DGD1 (1829Z12Z140) | mgdg1829Z12Z140 + UDP-galactose -> Digalactosyldiacylglycerol (1829Z12Z140) + UDP | chloroplast | - | GENE4062052 or GENE4065431 | -
DGDGS1829Z12Z160: digalactosyldiacylglycerol synthase DGD1 (1829Z12Z160) | Monogalactosyldiacylglycerol (1-(9Z,12Z)-octadecadienoyl,2-hexadecanoyl, 18:2(9Z,12Z)/16:0) + UDP-galactose -> Digalactosyldiacylglycerol (1-(9Z,12Z)-octadecadienoyl,2-hexadecanoyl, 18:2(9Z,12Z)/16:0) + UDP | chloroplast | - | GENE4062052 or GENE4065431 | -
DGDGS1829Z12Z1617Z: digalactosyldiacylglycerol synthase DGD1 (1829Z12Z1617Z) | Monogalactosyldiacylglycerol (1-(9Z,12Z)-octadecadienoyl,2-(7Z)-hexadecenoyl, 18:2(9Z,12Z)/16:1(7Z)) + UDP-galactose -> Digalactosyldiacylglycerol (1-(9Z,12Z)-octadecadienoyl,2-(7Z)-hexadecenoyl, 18:2(9Z,12Z)/16:1(7Z)) + UDP | chloroplast | - | GENE4062052 or GENE4065431 | -
DGDGS1829Z12Z1626Z9Z: digalactosyldiacylglycerol synthase DGD1 (1829Z12Z1626Z9Z) | mgdg1829Z12Z1626Z9Z + UDP-galactose -> Digalactosyldiacylglycerol (1829Z12Z1626Z9Z) + UDP | chloroplast | - | GENE4062052 or GENE4065431 | -
DGDGS1829Z12Z1627Z10Z: digalactosyldiacylglycerol synthase DGD1 (1829Z12Z1627Z10Z) | Monogalactosyldiacylglycerol (1-(9Z,12Z)-octadecadienoyl,2-(7Z,10Z)-hexadecadienoyl, 18:2(9Z,12Z)/16:2(7Z,10Z)) + UDP-galactose -> Digalactosyldiacylglycerol (1-(9Z,12Z)-octadecadienoyl,2-(7Z,10Z)-hexadecadienoyl, 18:2(9Z,12Z)/16:2(7Z,10Z)) + UDP | chloroplast | - | GENE4062052 or GENE4065431 | -
DGDGS1829Z12Z1634Z7Z10Z: digalactosyldiacylglycerol synthase DGD1 (1829Z12Z1634Z7Z10Z) | Monogalactosyldiacylglycerol (1-(9Z,12Z)-octadecadienoyl,2-(4Z,7Z,10Z)-hexadecatrienoyl, 18:2(9Z,12Z)/16:3(4Z,7Z,10Z)) + UDP-galactose -> Digalactosyldiacylglycerol (1-(9Z,12Z)-octadecadienoyl,2-(4Z,7Z,10Z)-hexadecatrienoyl, 18:2(9Z,12Z)/16:3(4Z,7Z,10Z)) + UDP | chloroplast | - | GENE4062052 or GENE4065431 | -
DGDGS1829Z12Z1637Z10Z13Z: digalactosyldiacylglycerol synthase DGD1 (1829Z12Z1637Z10Z13Z) | Monogalactosyldiacylglycerol (1-(9Z,12Z)-octadecadienoyl,2-(7Z,10Z,13Z)-hexadecatrienoyl, 18:2(9Z,12Z)/16:3(7Z,10Z,13Z)) + UDP-galactose -> Digalactosyldiacylglycerol (1-(9Z,12Z)-octadecadienoyl,2-(7Z,10Z,13Z)-hexadecatrienoyl, 18:2(9Z,12Z)/16:3(7Z,10Z,13Z)) + UDP | chloroplast | - | GENE4062052 or GENE4065431 | -
DGDGS1829Z12Z1644Z7Z10Z13Z: digalactosyldiacylglycerol synthase DGD1 (1829Z12Z1644Z7Z10Z13Z) | Monogalactosyldiacylglycerol (1-(9Z,12Z)-octadecadienoyl,2-(4Z,7Z,10Z,13Z)-hexadecatetraenoyl, 18:2(9Z,12Z)/16:4(4Z,7Z,10Z,13Z)) + UDP-galactose -> Digalactosyldiacylglycerol (1829Z12Z1644Z7Z10Z13Z) + UDP | chloroplast | - | GENE4062052 or GENE4065431 | -
DGDGS1829Z12Z1839Z12Z15Z: digalactosyldiacylglycerol synthase DGD1 (1829Z12Z1839Z12Z15Z) | mgdg1829Z12Z1839Z12Z15Z + UDP-galactose -> Digalactosyldiacylglycerol (1829Z12Z1839Z12Z15Z) + UDP | chloroplast | - | GENE4062052 or GENE4065431 | -
DGDGS1836Z9Z12Z1636Z9Z12Z: digalactosyldiacylglycerol synthase DGD1 (1836Z9Z12Z1636Z9Z12Z) | mgdg1836Z9Z12Z1636Z9Z12Z + UDP-galactose -> Digalactosyldiacylglycerol (1836Z9Z12Z1636Z9Z12Z) + UDP | chloroplast | - | GENE4062052 or GENE4065431 | -
DGDGS1839Z12Z15Z160: digalactosyldiacylglycerol synthase DGD1 (1839Z12Z15Z160) | Monogalactosyldiacylglycerol (1-(9Z,12Z,15Z)-octadecatrienoyl,2-hexadecanoyl, 18:3(9Z,12Z,15Z)/16:0) + UDP-galactose -> Digalactosyldiacylglycerol (1-(9Z,12Z,15Z)-octadecatrienoyl,2-hexadecanoyl, 18:3(9Z,12Z,15Z)/16:0) + UDP | chloroplast | - | GENE4062052 or GENE4065431 | -
DGDGS1839Z12Z15Z1627Z10Z: digalactosyldiacylglycerol synthase DGD1 (1839Z12Z15Z1627Z10Z) | Monogalactosyldiacylglycerol (1-(9Z,12Z,15Z)-octadecatrienoyl,2-(7Z,10Z)-hexadecadienoyl, 18:3(9Z,12Z,15Z)/16:2(7Z,10Z)) + UDP-galactose -> Digalactosyldiacylglycerol (1-(9Z,12Z,15Z)-octadecatrienoyl,2-(7Z,10Z)-hexadecadienoyl, 18:3(9Z,12Z,15Z)/16:2(7Z,10Z)) + UDP | chloroplast | - | GENE4062052 or GENE4065431 | -
DGDGS1839Z12Z15Z1629Z12Z: digalactosyldiacylglycerol synthase DGD1 (1839Z12Z15Z1629Z12Z) | mgdg1839Z12Z15Z1629Z12Z + UDP-galactose -> Digalactosyldiacylglycerol (1839Z12Z15Z1629Z12Z) + UDP | chloroplast | - | GENE4062052 or GENE4065431 | -
DGDGS1839Z12Z15Z1634Z7Z10Z: digalactosyldiacylglycerol synthase DGD1 (1839Z12Z15Z1634Z7Z10Z) | Monogalactosyldiacylglycerol (1-(9Z,12Z,15Z)-octadecatrienoyl,2-(4Z,7Z,10Z)-hexadecatrienoyl, 18:3(9Z,12Z,15Z)/16:3(4Z,7Z,10Z)) + UDP-galactose -> Digalactosyldiacylglycerol (1-(9Z,12Z,15Z)-octadecatrienoyl,2-(4Z,7Z,10Z)-hexadecatrienoyl, 18:3(9Z,12Z,15Z)/16:3(4Z,7Z,10Z)) + UDP | chloroplast | - | GENE4062052 or GENE4065431 | -
DGDGS1839Z12Z15Z1636Z9Z12Z: digalactosyldiacylglycerol synthase DGD1 (1839Z12Z15Z1636Z9Z12Z) | mgdg1839Z12Z15Z1636Z9Z12Z + UDP-galactose -> Digalactosyldiacylglycerol (1839Z12Z15Z1636Z9Z12Z) + UDP | chloroplast | - | GENE4062052 or GENE4065431 | -
DGDGS1839Z12Z15Z1637Z10Z13Z: digalactosyldiacylglycerol synthase DGD1 (1839Z12Z15Z1637Z10Z13Z) | Monogalactosyldiacylglycerol (1-(9Z,12Z,15Z)-octadecatrienoyl,2-(7Z,10Z,13Z)-hexadecatrienoyl, 18:3(9Z,12Z,15Z)/16:3(7Z,10Z,13Z)) + UDP-galactose -> Digalactosyldiacylglycerol (1-(9Z,12Z,15Z)-octadecatrienoyl,2-(7Z,10Z,13Z)-hexadecatrienoyl, 18:3(9Z,12Z,15Z)/16:3(7Z,10Z,13Z)) + UDP | chloroplast | - | GENE4062052 or GENE4065431 | -
DGDGS1839Z12Z15Z1644Z7Z10Z13Z: digalactosyldiacylglycerol synthase DGD1 (1839Z12Z15Z1644Z7Z10Z13Z) | Monogalactosyldiacylglycerol (1-(9Z,12Z,15Z)-octadecatrienoyl,2-(4Z,7Z,10Z,13Z)-hexadecatetraenoyl, 18:3(9Z,12Z,15Z)/16:4(4Z,7Z,10Z,13Z)) + UDP-galactose -> Digalactosyldiacylglycerol (1-(9Z,12Z,15Z)-octadecatrienoyl,2-(4Z,7Z,10Z,13Z)-hexadecatetraenoyl, 18:3(9Z,12Z,15Z)/16:4(4Z,7Z,10Z,13Z)) + UDP | chloroplast | - | GENE4062052 or GENE4065431 | -
DGDGS1839Z12Z15Z1839Z12Z15Z: digalactosyldiacylglycerol synthase DGD1 (1839Z12Z15Z1839Z12Z15Z) | mgdg1839Z12Z15Z1839Z12Z15Z + UDP-galactose -> Digalactosyldiacylglycerol (1839Z12Z15Z1839Z12Z15Z) + UDP | chloroplast | - | GENE4062052 or GENE4065431 | -
DGDGS2801426Z9Z: digalactosyldiacylglycerol synthase DGD1 (2801426Z9Z) | mgdg2801426Z9Z + UDP-galactose -> Digalactosyldiacylglycerol (2801426Z9Z) + UDP | chloroplast | - | GENE4062052 or GENE4065431 | -
SQDGS160160: sulfoquinovosyldiacylglycerol synthase SQD2 (160160) | 12dgr160160 + UDP-6-sulfoquinovose -> Sulfoquinovosyldiacylglycerol (160160) + UDP | chloroplast | - | GENE4068253 | -
SQDGS1601626Z9Z: sulfoquinovosyldiacylglycerol synthase SQD2 (1601626Z9Z) | 12dgr1601626Z9Z + UDP-6-sulfoquinovose -> Sulfoquinovosyldiacylglycerol (1601626Z9Z) + UDP | chloroplast | - | GENE4068253 | -
SQDGS1601636Z9Z12Z: sulfoquinovosyldiacylglycerol synthase SQD2 (1601636Z9Z12Z) | 12dgr1601636Z9Z12Z + UDP-6-sulfoquinovose -> Sulfoquinovosyldiacylglycerol (1601636Z9Z12Z) + UDP | chloroplast | - | GENE4068253 | -
SQDGS1601819Z: sulfoquinovosyldiacylglycerol synthase SQD2 (1601819Z) | 1,2-Diacyl-sn-glycerol (1-hexadecanoyl,2-(9Z)-octadecenoyl, 16:0/18:1(9Z)) + UDP-6-sulfoquinovose -> Sulfoquinovosyldiacylglycerol (1601819Z) + UDP | chloroplast | - | GENE4068253 | -
SQDGS1601826Z9Z: sulfoquinovosyldiacylglycerol synthase SQD2 (1601826Z9Z) | 12dgr1601826Z9Z + UDP-6-sulfoquinovose -> Sulfoquinovosyldiacylglycerol (1601826Z9Z) + UDP | chloroplast | - | GENE4068253 | -
SQDGS1601829Z12Z: sulfoquinovosyldiacylglycerol synthase SQD2 (1601829Z12Z) | 12dgr1601829Z12Z + UDP-6-sulfoquinovose -> Sulfoquinovosyldiacylglycerol (1601829Z12Z) + UDP | chloroplast | - | GENE4068253 | -
SQDGS1601836Z9Z12Z: sulfoquinovosyldiacylglycerol synthase SQD2 (1601836Z9Z12Z) | 12dgr1601836Z9Z12Z + UDP-6-sulfoquinovose -> Sulfoquinovosyldiacylglycerol (1601836Z9Z12Z) + UDP | chloroplast | - | GENE4068253 | -
SQDGS1601839Z12Z15Z: sulfoquinovosyldiacylglycerol synthase SQD2 (1601839Z12Z15Z) | 12dgr1601839Z12Z15Z + UDP-6-sulfoquinovose -> Sulfoquinovosyldiacylglycerol (1601839Z12Z15Z) + UDP | chloroplast | - | GENE4068253 | -
SQDGS1616Z1839Z12Z15Z: sulfoquinovosyldiacylglycerol synthase SQD2 (1616Z1839Z12Z15Z) | 12dgr1616Z1839Z12Z15Z + UDP-6-sulfoquinovose -> Sulfoquinovosyldiacylglycerol (1616Z1839Z12Z15Z) + UDP | chloroplast | - | GENE4068253 | -
SQDGS1619Z1619Z: sulfoquinovosyldiacylglycerol synthase SQD2 (1619Z1619Z) | 12dgr1619Z1619Z + UDP-6-sulfoquinovose -> Sulfoquinovosyldiacylglycerol (1619Z1619Z) + UDP | chloroplast | - | GENE4068253 | -
SQDGS1619Z1829Z12Z: sulfoquinovosyldiacylglycerol synthase SQD2 (1619Z1829Z12Z) | 12dgr1619Z1829Z12Z + UDP-6-sulfoquinovose -> Sulfoquinovosyldiacylglycerol (1619Z1829Z12Z) + UDP | chloroplast | - | GENE4068253 | -
SQDGS1619Z1839Z12Z15Z: sulfoquinovosyldiacylglycerol synthase SQD2 (1619Z1839Z12Z15Z) | 12dgr1619Z1839Z12Z15Z + UDP-6-sulfoquinovose -> Sulfoquinovosyldiacylglycerol (1619Z1839Z12Z15Z) + UDP | chloroplast | - | GENE4068253 | -
SQDGS180160: sulfoquinovosyldiacylglycerol synthase SQD2 (180160) | 12dgr180160 + UDP-6-sulfoquinovose -> Sulfoquinovosyldiacylglycerol (180160) + UDP | chloroplast | - | GENE4068253 | -
SQDGS1819Z1829Z12Z: sulfoquinovosyldiacylglycerol synthase SQD2 (1819Z1829Z12Z) | 12dgr1819Z1829Z12Z + UDP-6-sulfoquinovose -> Sulfoquinovosyldiacylglycerol (1819Z1829Z12Z) + UDP | chloroplast | - | GENE4068253 | -
SQDGS1829Z12Z1626Z9Z: sulfoquinovosyldiacylglycerol synthase SQD2 (1829Z12Z1626Z9Z) | 12dgr1829Z12Z1626Z9Z + UDP-6-sulfoquinovose -> Sulfoquinovosyldiacylglycerol (1829Z12Z1626Z9Z) + UDP | chloroplast | - | GENE4068253 | -
SQDGS1829Z12Z1839Z12Z15Z: sulfoquinovosyldiacylglycerol synthase SQD2 (1829Z12Z1839Z12Z15Z) | 12dgr1829Z12Z1839Z12Z15Z + UDP-6-sulfoquinovose -> Sulfoquinovosyldiacylglycerol (1829Z12Z1839Z12Z15Z) + UDP | chloroplast | - | GENE4068253 | -
SQDGS1836Z9Z12Z1636Z9Z12Z: sulfoquinovosyldiacylglycerol synthase SQD2 (1836Z9Z12Z1636Z9Z12Z) | 12dgr1836Z9Z12Z1636Z9Z12Z + UDP-6-sulfoquinovose -> Sulfoquinovosyldiacylglycerol (1836Z9Z12Z1636Z9Z12Z) + UDP | chloroplast | - | GENE4068253 | -
SQDGS1839Z12Z15Z1629Z12Z: sulfoquinovosyldiacylglycerol synthase SQD2 (1839Z12Z15Z1629Z12Z) | 12dgr1839Z12Z15Z1629Z12Z + UDP-6-sulfoquinovose -> Sulfoquinovosyldiacylglycerol (1839Z12Z15Z1629Z12Z) + UDP | chloroplast | - | GENE4068253 | -
SQDGS1839Z12Z15Z1636Z9Z12Z: sulfoquinovosyldiacylglycerol synthase SQD2 (1839Z12Z15Z1636Z9Z12Z) | 12dgr1839Z12Z15Z1636Z9Z12Z + UDP-6-sulfoquinovose -> Sulfoquinovosyldiacylglycerol (1839Z12Z15Z1636Z9Z12Z) + UDP | chloroplast | - | GENE4068253 | -
SQDGS1839Z12Z15Z1829Z12Z: sulfoquinovosyldiacylglycerol synthase SQD2 (1839Z12Z15Z1829Z12Z) | 12dgr1839Z12Z15Z1829Z12Z + UDP-6-sulfoquinovose -> Sulfoquinovosyldiacylglycerol (1839Z12Z15Z1829Z12Z) + UDP | chloroplast | - | GENE4068253 | -
SQDGS1839Z12Z15Z1839Z12Z15Z: sulfoquinovosyldiacylglycerol synthase SQD2 (1839Z12Z15Z1839Z12Z15Z) | 12dgr1839Z12Z15Z1839Z12Z15Z + UDP-6-sulfoquinovose -> Sulfoquinovosyldiacylglycerol (1839Z12Z15Z1839Z12Z15Z) + UDP | chloroplast | - | GENE4068253 | -
ACPT160160: BTA1 diacylglyceryl homoserine synthase (160160) | 12dgr160160 + S-Adenosyl-L-methionine -> 5-Methylthioadenosine + Diacylglyceryl-homoserine (160160) | cytosol | - | GENE4064750 | -
TM160160: BTA1 DGHS trimethylation (160160) | Diacylglyceryl-homoserine (160160) + 3 S-Adenosyl-L-methionine -> 3 S-Adenosyl-L-homocysteine + Diacylglyceryl-trimethylhomoserine (160160) | cytosol | - | GENE4064750 | -
ACPT1601619Z: BTA1 diacylglyceryl homoserine synthase (1601619Z) | 12dgr1601619Z + S-Adenosyl-L-methionine -> 5-Methylthioadenosine + Diacylglyceryl-homoserine (1601619Z) | cytosol | - | GENE4064750 | -
TM1601619Z: BTA1 DGHS trimethylation (1601619Z) | Diacylglyceryl-homoserine (1601619Z) + 3 S-Adenosyl-L-methionine -> 3 S-Adenosyl-L-homocysteine + Diacylglyceryl-trimethylhomoserine (1601619Z) | cytosol | - | GENE4064750 | -
ACPT1601826Z9Z: BTA1 diacylglyceryl homoserine synthase (1601826Z9Z) | 12dgr1601826Z9Z + S-Adenosyl-L-methionine -> 5-Methylthioadenosine + Diacylglyceryl-homoserine (1601826Z9Z) | cytosol | - | GENE4064750 | -
TM1601826Z9Z: BTA1 DGHS trimethylation (1601826Z9Z) | Diacylglyceryl-homoserine (1601826Z9Z) + 3 S-Adenosyl-L-methionine -> 3 S-Adenosyl-L-homocysteine + Diacylglyceryl-trimethylhomoserine (1601826Z9Z) | cytosol | - | GENE4064750 | -
ACPT1601829Z12Z: BTA1 diacylglyceryl homoserine synthase (1601829Z12Z) | 1,2-Diacyl-sn-glycerol 16:0/18:2(9Z,12Z) + S-Adenosyl-L-methionine -> 5-Methylthioadenosine + Diacylglyceryl-homoserine (1601829Z12Z) | cytosol | - | GENE4064750 | -
TM1601829Z12Z: BTA1 DGHS trimethylation (1601829Z12Z) | Diacylglyceryl-homoserine (1601829Z12Z) + 3 S-Adenosyl-L-methionine -> 3 S-Adenosyl-L-homocysteine + diacylglyceryl-N,N,N-trimethylhomoserine (16:0/18:2(9Z,12Z)) | cytosol | - | GENE4064750 | -
ACPT1601836Z9Z12Z: BTA1 diacylglyceryl homoserine synthase (1601836Z9Z12Z) | 12dgr1601836Z9Z12Z + S-Adenosyl-L-methionine -> 5-Methylthioadenosine + Diacylglyceryl-homoserine (1601836Z9Z12Z) | cytosol | - | GENE4064750 | -
TM1601836Z9Z12Z: BTA1 DGHS trimethylation (1601836Z9Z12Z) | Diacylglyceryl-homoserine (1601836Z9Z12Z) + 3 S-Adenosyl-L-methionine -> 3 S-Adenosyl-L-homocysteine + Diacylglyceryl-trimethylhomoserine (1601836Z9Z12Z) | cytosol | - | GENE4064750 | -
ACPT1801819Z: BTA1 diacylglyceryl homoserine synthase (1801819Z) | 1,2-Diacyl-sn-glycerol (1-octadecanoyl,2-(9Z)-octadecenoyl, 18:0/18:1(9Z)) + S-Adenosyl-L-methionine -> 5-Methylthioadenosine + Diacylglyceryl-homoserine (1801819Z) | cytosol | - | GENE4064750 | -
TM1801819Z: BTA1 DGHS trimethylation (1801819Z) | Diacylglyceryl-homoserine (1801819Z) + 3 S-Adenosyl-L-methionine -> 3 S-Adenosyl-L-homocysteine + Diacylglyceryl-trimethylhomoserine (1801819Z) | cytosol | - | GENE4064750 | -
ACPT1801829Z12Z: BTA1 diacylglyceryl homoserine synthase (1801829Z12Z) | 12dgr1801829Z12Z + S-Adenosyl-L-methionine -> 5-Methylthioadenosine + Diacylglyceryl-homoserine (1801829Z12Z) | cytosol | - | GENE4064750 | -
TM1801829Z12Z: BTA1 DGHS trimethylation (1801829Z12Z) | Diacylglyceryl-homoserine (1801829Z12Z) + 3 S-Adenosyl-L-methionine -> 3 S-Adenosyl-L-homocysteine + Diacylglyceryl-trimethylhomoserine (1801829Z12Z) | cytosol | - | GENE4064750 | -
ACPT1801836Z9Z12Z: BTA1 diacylglyceryl homoserine synthase (1801836Z9Z12Z) | 12dgr1801836Z9Z12Z + S-Adenosyl-L-methionine -> 5-Methylthioadenosine + Diacylglyceryl-homoserine (1801836Z9Z12Z) | cytosol | - | GENE4064750 | -
TM1801836Z9Z12Z: BTA1 DGHS trimethylation (1801836Z9Z12Z) | Diacylglyceryl-homoserine (1801836Z9Z12Z) + 3 S-Adenosyl-L-methionine -> 3 S-Adenosyl-L-homocysteine + Diacylglyceryl-trimethylhomoserine (1801836Z9Z12Z) | cytosol | - | GENE4064750 | -
ACPT1801839Z12Z15Z: BTA1 diacylglyceryl homoserine synthase (1801839Z12Z15Z) | 12dgr1801839Z12Z15Z + S-Adenosyl-L-methionine -> 5-Methylthioadenosine + Diacylglyceryl-homoserine (1801839Z12Z15Z) | cytosol | - | GENE4064750 | -
TM1801839Z12Z15Z: BTA1 DGHS trimethylation (1801839Z12Z15Z) | Diacylglyceryl-homoserine (1801839Z12Z15Z) + 3 S-Adenosyl-L-methionine -> 3 S-Adenosyl-L-homocysteine + Diacylglyceryl-trimethylhomoserine (1801839Z12Z15Z) | cytosol | - | GENE4064750 | -
ACPT1826Z9Z1826Z9Z: BTA1 diacylglyceryl homoserine synthase (1826Z9Z1826Z9Z) | 12dgr1826Z9Z1826Z9Z + S-Adenosyl-L-methionine -> 5-Methylthioadenosine + Diacylglyceryl-homoserine (1826Z9Z1826Z9Z) | cytosol | - | GENE4064750 | -
TM1826Z9Z1826Z9Z: BTA1 DGHS trimethylation (1826Z9Z1826Z9Z) | Diacylglyceryl-homoserine (1826Z9Z1826Z9Z) + 3 S-Adenosyl-L-methionine -> 3 S-Adenosyl-L-homocysteine + Diacylglyceryl-trimethylhomoserine (1826Z9Z1826Z9Z) | cytosol | - | GENE4064750 | -
ACPT1829Z12Z1826Z9Z: BTA1 diacylglyceryl homoserine synthase (1829Z12Z1826Z9Z) | 12dgr1829Z12Z1826Z9Z + S-Adenosyl-L-methionine -> 5-Methylthioadenosine + Diacylglyceryl-homoserine (1829Z12Z1826Z9Z) | cytosol | - | GENE4064750 | -
TM1829Z12Z1826Z9Z: BTA1 DGHS trimethylation (1829Z12Z1826Z9Z) | Diacylglyceryl-homoserine (1829Z12Z1826Z9Z) + 3 S-Adenosyl-L-methionine -> 3 S-Adenosyl-L-homocysteine + Diacylglyceryl-trimethylhomoserine (1829Z12Z1826Z9Z) | cytosol | - | GENE4064750 | -